Metabolic pathways - Arthrobacter sp. EM1 (part 1 of 3)
KEGG pathway arte01100
Organism: Arthrobacter sp. EM1 (Prokaryotes > Bacteria > Actinomycetota > Arthrobacter)
Projected from a reference pathway through KEGG orthologs, so not all of it need apply to this organism.
Only part of this genome's gene assignments is listed here.
Class: Pathway map

## Valine/isoleucine biosynthesis, pyruvate => valine / 2-oxobutanoate => isoleucine (module M00019, complete in this genome)
1) Pyruvate <=> (S)-2-Acetolactate. (S)-2-Acetolactate + CO2 <=> 2 Pyruvate (R00226, EC 2.2.1.6). Catalysed by acetolactate synthase I/II/III large subunit: QI450_10260; acetolactate synthase I/III small subunit: ilvN (QI450_10255).
2) (S)-2-Acetolactate <=> 3-Hydroxy-3-methyl-2-oxobutanoic acid (R05071, EC 1.1.1.86). Catalysed by ketol-acid reductoisomerase: ilvC (QI450_10250).
3) 3-Hydroxy-3-methyl-2-oxobutanoic acid => (R)-2,3-Dihydroxy-3-methylbutanoate. (R)-2,3-Dihydroxy-3-methylbutanoate + NADP+ <=> 3-Hydroxy-3-methyl-2-oxobutanoic acid + NADPH + H+ (R04440, EC 1.1.1.86). Catalysed by ketol-acid reductoisomerase: ilvC.
Alternative to steps 2-3: (S)-2-Acetolactate => (R)-2,3-Dihydroxy-3-methylbutanoate. (R)-2,3-Dihydroxy-3-methylbutanoate + NADP+ <=> (S)-2-Acetolactate + NADPH + H+ (R04439, EC 1.1.1.86). Catalysed by ketol-acid reductoisomerase: ilvC.
4) (R)-2,3-Dihydroxy-3-methylbutanoate <=> 3-Methyl-2-oxobutanoic acid. (R)-2,3-Dihydroxy-3-methylbutanoate <=> 3-Methyl-2-oxobutanoic acid + H2O (R04441, EC 4.2.1.9). Catalysed by dihydroxy-acid dehydratase: ilvD (QI450_10265).
5) 3-Methyl-2-oxobutanoic acid <=> L-Valine. Reaction R01214.
6) New starting compound: 2-Oxobutanoate <=> (S)-2-Aceto-2-hydroxybutanoate. Pyruvate + 2-Oxobutanoate <=> (S)-2-Aceto-2-hydroxybutanoate + CO2 (R08648, EC 2.2.1.6). Catalysed by acetolactate synthase I/II/III large subunit: QI450_10260; acetolactate synthase I/III small subunit: ilvN.
7) (S)-2-Aceto-2-hydroxybutanoate <=> (R)-3-Hydroxy-3-methyl-2-oxopentanoate (R05069, EC 1.1.1.86). Catalysed by ketol-acid reductoisomerase: ilvC.
8) (R)-3-Hydroxy-3-methyl-2-oxopentanoate => (R)-2,3-Dihydroxy-3-methylpentanoate. (R)-2,3-Dihydroxy-3-methylpentanoate + NADP+ <=> (R)-3-Hydroxy-3-methyl-2-oxopentanoate + NADPH + H+ (R05068, EC 1.1.1.86). Catalysed by ketol-acid reductoisomerase: ilvC.
9) (R)-2,3-Dihydroxy-3-methylpentanoate <=> (S)-3-Methyl-2-oxopentanoic acid. (R)-2,3-Dihydroxy-3-methylpentanoate <=> (S)-3-Methyl-2-oxopentanoic acid + H2O (R05070, EC 4.2.1.9). Catalysed by dihydroxy-acid dehydratase: ilvD.
10) (S)-3-Methyl-2-oxopentanoic acid <=> L-Isoleucine. Reaction R02199.

## De novo purine biosynthesis, PRPP + glutamine => IMP (module M00048, complete in this genome)
1) 5-Phospho-alpha-D-ribose 1-diphosphate + L-Glutamine <=> 5-Phosphoribosylamine. 5-Phosphoribosylamine + Diphosphate + L-Glutamate <=> L-Glutamine + 5-Phospho-alpha-D-ribose 1-diphosphate + H2O (R01072, EC 2.4.2.14). Catalysed by amidophosphoribosyltransferase: purF (QI450_14555).
2) 5-Phosphoribosylamine <=> 5'-Phosphoribosylglycinamide. Reaction R04144.
3) 5'-Phosphoribosylglycinamide <=> 5'-Phosphoribosyl-N-formylglycinamide. 10-Formyltetrahydrofolate + 5'-Phosphoribosylglycinamide <=> Tetrahydrofolate + 5'-Phosphoribosyl-N-formylglycinamide (R04325, EC 2.1.2.2). Catalysed by phosphoribosylglycinamide formyltransferase 1: purN (QI450_02665).
4) 5'-Phosphoribosyl-N-formylglycinamide <=> 2-(Formamido)-N1-(5'-phosphoribosyl)acetamidine. ATP + 5'-Phosphoribosyl-N-formylglycinamide + L-Glutamine + H2O <=> ADP + Orthophosphate + 2-(Formamido)-N1-(5'-phosphoribosyl)acetamidine + L-Glutamate (R04463, EC 6.3.5.3). Catalysed by phosphoribosylformylglycinamidine synthase subunit PurS: purS (QI450_00495); phosphoribosylformylglycinamidine synthase subunit PurQ / glutaminase: purQ (QI450_00490); phosphoribosylformylglycinamidine synthase subunit PurL: purL (QI450_00485).
5) 2-(Formamido)-N1-(5'-phosphoribosyl)acetamidine <=> Aminoimidazole ribotide. ATP + 2-(Formamido)-N1-(5'-phosphoribosyl)acetamidine <=> ADP + Orthophosphate + Aminoimidazole ribotide (R04208, EC 6.3.3.1). Catalysed by phosphoribosylformylglycinamidine cyclo-ligase: purM (QI450_14560).
6) Aminoimidazole ribotide <=> 5-Carboxyamino-1-(5-phospho-D-ribosyl)imidazole. ATP + Aminoimidazole ribotide + HCO3- <=> ADP + Orthophosphate + 5-Carboxyamino-1-(5-phospho-D-ribosyl)imidazole (R07404, EC 6.3.4.18). Catalysed by 5-(carboxyamino)imidazole ribonucleotide synthase: QI450_03150.
7) 5-Carboxyamino-1-(5-phospho-D-ribosyl)imidazole <=> 1-(5-Phospho-D-ribosyl)-5-amino-4-imidazolecarboxylate. Reaction R07405.
8) 1-(5-Phospho-D-ribosyl)-5-amino-4-imidazolecarboxylate <=> 1-(5'-Phosphoribosyl)-5-amino-4-(N-succinocarboxamide)-imidazole. Reaction R04591.
9) 1-(5'-Phosphoribosyl)-5-amino-4-(N-succinocarboxamide)-imidazole <=> 1-(5'-Phosphoribosyl)-5-amino-4-imidazolecarboxamide. 1-(5'-Phosphoribosyl)-5-amino-4-(N-succinocarboxamide)-imidazole <=> Fumarate + 1-(5'-Phosphoribosyl)-5-amino-4-imidazolecarboxamide (R04559, EC 4.3.2.2). Catalysed by adenylosuccinate lyase: purB (QI450_15935).
10) 1-(5'-Phosphoribosyl)-5-amino-4-imidazolecarboxamide <=> 1-(5'-Phosphoribosyl)-5-formamido-4-imidazolecarboxamide. 10-Formyltetrahydrofolate + 1-(5'-Phosphoribosyl)-5-amino-4-imidazolecarboxamide <=> Tetrahydrofolate + 1-(5'-Phosphoribosyl)-5-formamido-4-imidazolecarboxamide (R04560, EC 2.1.2.3). Catalysed by phosphoribosylaminoimidazolecarboxamide formyltransferase / IMP cyclohydrolase: purH (QI450_02680).
11) 1-(5'-Phosphoribosyl)-5-formamido-4-imidazolecarboxamide <=> IMP. IMP + H2O <=> 1-(5'-Phosphoribosyl)-5-formamido-4-imidazolecarboxamide (R01127, EC 3.5.4.10). Catalysed by phosphoribosylaminoimidazolecarboxamide formyltransferase / IMP cyclohydrolase: purH.

## Lysine biosynthesis, succinyl-DAP pathway, aspartate => lysine (module M00016, complete in this genome)
1) L-Aspartate <=> 4-Phospho-L-aspartate. Reaction R00480.
2) 4-Phospho-L-aspartate <=> L-Aspartate 4-semialdehyde. L-Aspartate 4-semialdehyde + Orthophosphate + NADP+ <=> 4-Phospho-L-aspartate + NADPH + H+ (R02291, EC 1.2.1.11). Catalysed by aspartate-semialdehyde dehydrogenase: asd (QI450_12740).
3) L-Aspartate 4-semialdehyde <=> (2S,4S)-4-Hydroxy-2,3,4,5-tetrahydrodipicolinate. Reaction R10147.
4) (2S,4S)-4-Hydroxy-2,3,4,5-tetrahydrodipicolinate <=> 2,3,4,5-Tetrahydrodipicolinate. 2,3,4,5-Tetrahydrodipicolinate + NAD+ + H2O <=> (2S,4S)-4-Hydroxy-2,3,4,5-tetrahydrodipicolinate + NADH + H+ (R04198, EC 1.17.1.8). Catalysed by 4-hydroxy-tetrahydrodipicolinate reductase: dapB (QI450_04305). Alternatively: 2,3,4,5-Tetrahydrodipicolinate + NADP+ + H2O <=> (2S,4S)-4-Hydroxy-2,3,4,5-tetrahydrodipicolinate + NADPH + H+ (R04199, EC 1.17.1.8). Catalysed by 4-hydroxy-tetrahydrodipicolinate reductase: dapB.
5) 2,3,4,5-Tetrahydrodipicolinate <=> N-Succinyl-2-L-amino-6-oxoheptanedioate. Succinyl-CoA + 2,3,4,5-Tetrahydrodipicolinate + H2O <=> CoA + N-Succinyl-2-L-amino-6-oxoheptanedioate (R04365, EC 2.3.1.117). Catalysed by 2,3,4,5-tetrahydropyridine-2,6-dicarboxylate N-succinyltransferase: dapD (QI450_11730).
6) N-Succinyl-2-L-amino-6-oxoheptanedioate <=> N-Succinyl-LL-2,6-diaminoheptanedioate. Reaction R04475.
7) N-Succinyl-LL-2,6-diaminoheptanedioate <=> LL-2,6-Diaminoheptanedioate. N-Succinyl-LL-2,6-diaminoheptanedioate + H2O <=> Succinate + LL-2,6-Diaminoheptanedioate (R02734, EC 3.5.1.18). Catalysed by succinyl-diaminopimelate desuccinylase: dapE (QI450_11725).
8) LL-2,6-Diaminoheptanedioate <=> meso-2,6-Diaminoheptanedioate (R02735, EC 5.1.1.7). Catalysed by diaminopimelate epimerase: dapF (QI450_04385).
9) meso-2,6-Diaminoheptanedioate <=> L-Lysine. meso-2,6-Diaminoheptanedioate <=> L-Lysine + CO2 (R00451, EC 4.1.1.20). Catalysed by diaminopimelate decarboxylase: lysA (QI450_10720).

## Histidine biosynthesis, PRPP => histidine (module M00026, complete in this genome)
1) 5-Phospho-alpha-D-ribose 1-diphosphate <=> 1-(5-Phospho-D-ribosyl)-ATP. 1-(5-Phospho-D-ribosyl)-ATP + Diphosphate <=> ATP + 5-Phospho-alpha-D-ribose 1-diphosphate (R01071, EC 2.4.2.17). Catalysed by ATP phosphoribosyltransferase: hisG (QI450_05515).
2) 1-(5-Phospho-D-ribosyl)-ATP <=> Phosphoribosyl-AMP. Reaction R04035.
3) Phosphoribosyl-AMP <=> 5-(5-Phospho-D-ribosylaminoformimino)-1-(5-phosphoribosyl)-imidazole-4-carboxamide. Phosphoribosyl-AMP + H2O <=> 5-(5-Phospho-D-ribosylaminoformimino)-1-(5-phosphoribosyl)-imidazole-4-carboxamide (R04037, EC 3.5.4.19). Catalysed by phosphoribosyl-AMP cyclohydrolase: hisI (QI450_05530).
4) 5-(5-Phospho-D-ribosylaminoformimino)-1-(5-phosphoribosyl)-imidazole-4-carboxamide <=> N-(5'-Phospho-D-1'-ribulosylformimino)-5-amino-1-(5''-phospho-D-ribosyl)-4-imidazolecarboxamide. Reaction R04640.
5) N-(5'-Phospho-D-1'-ribulosylformimino)-5-amino-1-(5''-phospho-D-ribosyl)-4-imidazolecarboxamide <=> D-erythro-1-(Imidazol-4-yl)glycerol 3-phosphate. N-(5'-Phospho-D-1'-ribulosylformimino)-5-amino-1-(5''-phospho-D-ribosyl)-4-imidazolecarboxamide + L-Glutamine <=> D-erythro-1-(Imidazol-4-yl)glycerol 3-phosphate + 1-(5'-Phosphoribosyl)-5-amino-4-imidazolecarboxamide + L-Glutamate (R04558, EC 4.3.2.10). Catalysed by imidazole glycerol-phosphate synthase subunit HisF: hisF (QI450_05520); imidazole glycerol-phosphate synthase subunit HisH: hisH (QI450_04425).
6) D-erythro-1-(Imidazol-4-yl)glycerol 3-phosphate <=> 3-(Imidazol-4-yl)-2-oxopropyl phosphate. Reaction R03457.
7) 3-(Imidazol-4-yl)-2-oxopropyl phosphate <=> L-Histidinol phosphate. Reaction R03243.
8) L-Histidinol phosphate <=> L-Histidinol. L-Histidinol phosphate + H2O <=> L-Histidinol + Orthophosphate (R03013, EC 3.1.3.15). Catalysed by histidinol-phosphatase: hisN (QI450_10900).
9) L-Histidinol <=> L-Histidinal. L-Histidinol + NAD+ <=> L-Histidinal + NADH + H+ (R03012, EC 1.1.1.23). Catalysed by histidinol dehydrogenase: hisD (QI450_05050).
10) L-Histidinal <=> L-Histidine. L-Histidinal + H2O + NAD+ <=> L-Histidine + NADH + H+ (R01163, EC 1.1.1.23). Catalysed by histidinol dehydrogenase: hisD.

## Pyrimidine deoxyribonucleotide biosynthesis, UDP => dTTP (module M00938, complete in this genome)
1) UDP <=> dUDP. dUDP + Thioredoxin disulfide + H2O <=> Thioredoxin + UDP (R02018, EC 1.17.4.1). Catalysed by ribonucleoside-diphosphate reductase alpha chain: nrdE (QI450_09385).
2) dUDP <=> dUTP. ATP + dUDP <=> ADP + dUTP (R02331, EC 2.7.4.6). Catalysed by nucleoside-diphosphate kinase: ndk (QI450_09550).
3) dUTP <=> dUMP. dUTP + H2O <=> dUMP + Diphosphate (R02100, EC 3.6.1.23). Catalysed by dUTP diphosphatase: dut (QI450_05280).
4) dUMP <=> dTMP. Reaction R02101 or R06613.
5) dTMP <=> dTDP. ATP + dTMP <=> ADP + dTDP (R02094, EC 2.7.4.9). Catalysed by dTMP kinase: tmk (QI450_01190).
6) dTDP <=> dTTP. ATP + dTDP <=> ADP + dTTP (R02093, EC 2.7.4.6). Catalysed by nucleoside-diphosphate kinase: ndk.

## Shikimate pathway, phosphoenolpyruvate + erythrose-4P => chorismate (module M00022, complete in this genome)
1) Phosphoenolpyruvate + D-Erythrose 4-phosphate <=> 2-Dehydro-3-deoxy-D-arabino-heptonate 7-phosphate. Reaction R01826.
2) 2-Dehydro-3-deoxy-D-arabino-heptonate 7-phosphate <=> 3-Dehydroquinate. 2-Dehydro-3-deoxy-D-arabino-heptonate 7-phosphate <=> 3-Dehydroquinate + Orthophosphate (R03083, EC 4.2.3.4). Catalysed by 3-dehydroquinate synthase: aroB (QI450_08750).
3) 3-Dehydroquinate <=> 3-Dehydroshikimate. 3-Dehydroquinate <=> 3-Dehydroshikimate + H2O (R03084, EC 4.2.1.10). Catalysed by 3-dehydroquinate dehydratase II: aroQ (QI450_13870).
4) 3-Dehydroshikimate <=> Shikimate. Reaction R02413.
5) Shikimate <=> Shikimate 3-phosphate. Reaction R02412.
6) Shikimate 3-phosphate <=> 5-O-(1-Carboxyvinyl)-3-phosphoshikimate. Phosphoenolpyruvate + Shikimate 3-phosphate <=> Orthophosphate + 5-O-(1-Carboxyvinyl)-3-phosphoshikimate (R03460, EC 2.5.1.19). Catalysed by 3-phosphoshikimate 1-carboxyvinyltransferase: aroA (QI450_10890).
7) 5-O-(1-Carboxyvinyl)-3-phosphoshikimate <=> Chorismate. 5-O-(1-Carboxyvinyl)-3-phosphoshikimate <=> Chorismate + Orthophosphate (R01714, EC 4.2.3.5). Catalysed by chorismate synthase: aroC (QI450_08760).

## Gluconeogenesis, oxaloacetate => fructose-6P (module M00003, complete in this genome)
1) Oxaloacetate <=> Phosphoenolpyruvate. Reaction R00431 or R00726 or R00341.
2) Phosphoenolpyruvate <=> 2-Phospho-D-glycerate. 2-Phospho-D-glycerate <=> Phosphoenolpyruvate + H2O (R00658, EC 4.2.1.11). Catalysed by enolase 1/2/3: eno (QI450_02930).
3) 2-Phospho-D-glycerate <=> 3-Phospho-D-glycerate (R01518, EC 5.4.2.11). Catalysed by 2,3-bisphosphoglycerate-dependent phosphoglycerate mutase: QI450_01210.
4) 3-Phospho-D-glycerate <=> 3-Phospho-D-glyceroyl phosphate. Reaction R01512.
5) 3-Phospho-D-glyceroyl phosphate <=> D-Glyceraldehyde 3-phosphate. Reaction R01061 or R01063.
6) D-Glyceraldehyde 3-phosphate <=> Glycerone phosphate. Reaction R01015.
7) Glycerone phosphate + D-Glyceraldehyde 3-phosphate <=> D-Fructose 1,6-bisphosphate. D-Fructose 1,6-bisphosphate <=> Glycerone phosphate + D-Glyceraldehyde 3-phosphate (R01068, EC 4.1.2.13). Catalysed by fructose-bisphosphate aldolase, class II: fbaA (QI450_00385).
8) D-Fructose 1,6-bisphosphate <=> D-Fructose 6-phosphate. D-Fructose 1,6-bisphosphate + H2O <=> D-Fructose 6-phosphate + Orthophosphate (R00762, EC 3.1.3.11). Catalysed by fructose-1,6-bisphosphatase II: glpX (QI450_03120).

## Glycine cleavage system (module M00621, complete in this genome)
1) Glycine + Lipoylprotein <=> [Protein]-S8-aminomethyldihydrolipoyllysine + CO2 (R03425, EC 1.4.4.2). Catalysed by glycine cleavage system P protein (glycine dehydrogenase): gcvP (QI450_01580).
2) [Protein]-S8-aminomethyldihydrolipoyllysine + Tetrahydrofolate <=> Dihydrolipoylprotein + 5,10-Methylenetetrahydrofolate + Ammonia (R04125, EC 2.1.2.10). Catalysed by glycine cleavage system T protein (aminomethyltransferase): gcvT (QI450_01585).
3) Dihydrolipoylprotein <=> Lipoylprotein. Dihydrolipoylprotein + NAD+ <=> Lipoylprotein + NADH + H+ (R03815, EC 1.8.1.4). Catalysed by dihydrolipoyl dehydrogenase: lpdA (QI450_05175).
4) From the substrate of step 2: Glycine + Tetrahydrofolate <=> Ammonia + 5,10-Methylenetetrahydrofolate. Glycine + Tetrahydrofolate + NAD+ <=> 5,10-Methylenetetrahydrofolate + Ammonia + CO2 + NADH + H+ (R01221, EC 1.4.1.27). Catalysed by glycine cleavage system P protein (glycine dehydrogenase): gcvP; dihydrolipoyl dehydrogenase: lpdA; glycine cleavage system T protein (aminomethyltransferase): gcvT; glycine cleavage system H protein: gcvH (QI450_01590), gcvH (QI450_04830).

## Lipoic acid biosynthesis, plants and bacteria, octanoyl-ACP => dihydrolipoyl-E2/H (module M00881, complete in this genome)
1) Octanoyl-[acp] <=> [Lipoyl-carrier protein E2]-N6-octanoyl-L-lysine. Octanoyl-[acp] + Lipoyl-carrier protein E2 <=> [Lipoyl-carrier protein E2]-N6-octanoyl-L-lysine + Acyl-carrier protein (R12427, EC 2.3.1.181). Catalysed by lipoyl(octanoyl) transferase: lipB (QI450_05140).
2) [Lipoyl-carrier protein E2]-N6-octanoyl-L-lysine <=> Enzyme N6-(dihydrolipoyl)lysine. [Lipoyl-carrier protein E2]-N6-octanoyl-L-lysine + [Fe-S] cluster scaffold protein carrying a [4Fe-4S]2+ cluster + 2 S-Adenosyl-L-methionine + 2 Reduced [2Fe-2S] ferredoxin + 8 H+ <=> Enzyme N6-(dihydrolipoyl)lysine + [Fe-S] cluster scaffold protein + 2 Hydrogen sulfide + 4 Fe2+ + 2 L-Methionine + 2 5'-Deoxyadenosine + 2 Oxidized [2Fe-2S] ferredoxin (R12423, EC 2.8.1.8). Catalysed by lipoyl synthase: lipA (QI450_05135).
3) From the substrate of step 1: Octanoyl-[acp] <=> [Glycine cleavage system H]-N6-octanoyl-L-lysine. Octanoyl-[acp] + Glycine cleavage system H <=> [Glycine cleavage system H]-N6-octanoyl-L-lysine + Acyl-carrier protein (R12428, EC 2.3.1.181). Catalysed by lipoyl(octanoyl) transferase: lipB.
4) [Glycine cleavage system H]-N6-octanoyl-L-lysine <=> Dihydrolipoylprotein. [Glycine cleavage system H]-N6-octanoyl-L-lysine + [Fe-S] cluster scaffold protein carrying a [4Fe-4S]2+ cluster + 2 S-Adenosyl-L-methionine + 2 Reduced [2Fe-2S] ferredoxin + 8 H+ <=> Dihydrolipoylprotein + [Fe-S] cluster scaffold protein + 2 Hydrogen sulfide + 4 Fe2+ + 2 L-Methionine + 2 5'-Deoxyadenosine + 2 Oxidized [2Fe-2S] ferredoxin (R12424, EC 2.8.1.8). Catalysed by lipoyl synthase: lipA.

## Pentose phosphate pathway, non-oxidative phase, fructose-6P => ribose-5P (module M00007, complete in this genome)
1) D-Fructose 6-phosphate + D-Glyceraldehyde 3-phosphate <=> D-Erythrose 4-phosphate + D-Xylulose 5-phosphate (R01067, EC 2.2.1.1). Catalysed by transketolase: tkt (QI450_07940).
2) D-Erythrose 4-phosphate + D-Fructose 6-phosphate <=> Sedoheptulose 7-phosphate + D-Glyceraldehyde 3-phosphate. Sedoheptulose 7-phosphate + D-Glyceraldehyde 3-phosphate <=> D-Erythrose 4-phosphate + D-Fructose 6-phosphate (R08575, EC 2.2.1.2). Catalysed by transaldolase: tal (QI450_07935).
3) Sedoheptulose 7-phosphate + D-Glyceraldehyde 3-phosphate <=> D-Ribose 5-phosphate + D-Xylulose 5-phosphate (R01641, EC 2.2.1.1). Catalysed by transketolase: tkt.
4) D-Xylulose 5-phosphate <=> D-Ribulose 5-phosphate. Reaction R01529.
5) D-Ribulose 5-phosphate <=> D-Ribose 5-phosphate. Reaction R01056.

## Leucine biosynthesis, 2-oxoisovalerate => 2-oxoisocaproate (module M00432, complete in this genome)
1) 3-Methyl-2-oxobutanoic acid + Acetyl-CoA <=> alpha-Isopropylmalate. alpha-Isopropylmalate + CoA <=> Acetyl-CoA + 3-Methyl-2-oxobutanoic acid + H2O (R01213, EC 2.3.3.13). Catalysed by 2-isopropylmalate synthase: leuA (QI450_08525).
2) alpha-Isopropylmalate => (2R,3S)-3-Isopropylmalate. alpha-Isopropylmalate <=> 2-Isopropylmaleate + H2O (R03968, EC 4.2.1.33). Catalysed by 3-isopropylmalate/(R)-2-methylmalate dehydratase large subunit: leuC (QI450_10155); 3-isopropylmalate/(R)-2-methylmalate dehydratase small subunit: leuD (QI450_10150). Then: (2R,3S)-3-Isopropylmalate <=> 2-Isopropylmaleate + H2O (R04001, EC 4.2.1.33). Catalysed by 3-isopropylmalate/(R)-2-methylmalate dehydratase large subunit: leuC; 3-isopropylmalate/(R)-2-methylmalate dehydratase small subunit: leuD.
3) (2R,3S)-3-Isopropylmalate <=> 4-Methyl-2-oxopentanoate. Reaction R04426 then R01652.

## UDP-GlcNAc biosynthesis, prokaryotes, Fru-6P => UDP-GlcNAc (module M00909, complete in this genome)
1) D-Fructose 6-phosphate <=> D-Glucosamine 6-phosphate. L-Glutamine + D-Fructose 6-phosphate <=> L-Glutamate + D-Glucosamine 6-phosphate (R00768, EC 2.6.1.16). Catalysed by glutamine---fructose-6-phosphate transaminase (isomerizing): glmS (QI450_12255).
2) D-Glucosamine 6-phosphate <=> alpha-D-Glucosamine 1-phosphate. Reaction R02060.
3) alpha-D-Glucosamine 1-phosphate <=> N-Acetyl-alpha-D-glucosamine 1-phosphate. Acetyl-CoA + alpha-D-Glucosamine 1-phosphate <=> CoA + N-Acetyl-alpha-D-glucosamine 1-phosphate (R05332, EC 2.3.1.157). Catalysed by bifunctional UDP-N-acetylglucosamine pyrophosphorylase / glucosamine-1-phosphate N-acetyltransferase: glmU (QI450_03280).
4) N-Acetyl-alpha-D-glucosamine 1-phosphate <=> UDP-N-acetyl-alpha-D-glucosamine. UTP + N-Acetyl-alpha-D-glucosamine 1-phosphate <=> Diphosphate + UDP-N-acetyl-alpha-D-glucosamine (R00416, EC 2.7.7.23). Catalysed by bifunctional UDP-N-acetylglucosamine pyrophosphorylase / glucosamine-1-phosphate N-acetyltransferase: glmU.

## Adenine ribonucleotide biosynthesis, IMP => ADP,ATP (module M00049, complete in this genome)
1) IMP <=> N6-(1,2-Dicarboxyethyl)-AMP. Reaction R01135.
2) N6-(1,2-Dicarboxyethyl)-AMP <=> AMP. N6-(1,2-Dicarboxyethyl)-AMP <=> Fumarate + AMP (R01083, EC 4.3.2.2). Catalysed by adenylosuccinate lyase: purB.
3) AMP => ADP. Reaction R00127 or R00333.
4) ADP <=> ATP. ATP + NDP <=> ADP + Nucleoside triphosphate (R00331, EC 2.7.4.6). Catalysed by nucleoside-diphosphate kinase: ndk.

## Galactose degradation, Leloir pathway, galactose => alpha-D-glucose-1P (module M00632, complete in this genome)
1) D-Galactose <=> alpha-D-Galactose. Reaction R10619.
2) alpha-D-Galactose <=> alpha-D-Galactose 1-phosphate. ATP + alpha-D-Galactose <=> ADP + alpha-D-Galactose 1-phosphate (R01092, EC 2.7.1.6). Catalysed by galactokinase: galK (QI450_03005), galK (QI450_16730).
3) alpha-D-Galactose 1-phosphate + UDP-glucose <=> UDP-alpha-D-galactose + D-Glucose 1-phosphate. Reaction R00955.
4) UDP-alpha-D-galactose <=> UDP-glucose. UDP-glucose <=> UDP-alpha-D-galactose (R00291, EC 5.1.3.2). Catalysed by UDP-glucose 4-epimerase: galE (QI450_03125).

## Tetrahydrofolate biosynthesis, GTP => THF (module M00126, partly present)
1) GTP <=> Formamidopyrimidine nucleoside triphosphate. GTP + H2O <=> Formamidopyrimidine nucleoside triphosphate (R00428, EC 3.5.4.16). Catalysed by GTP cyclohydrolase IA: folE (QI450_17255).
2) Formamidopyrimidine nucleoside triphosphate <=> 2,5-Diaminopyrimidine nucleoside triphosphate. Formamidopyrimidine nucleoside triphosphate + H2O <=> 2,5-Diaminopyrimidine nucleoside triphosphate + Formate (R05046, EC 3.5.4.16). Catalysed by GTP cyclohydrolase IA: folE.
3) 2,5-Diaminopyrimidine nucleoside triphosphate <=> 2,5-Diamino-6-(5'-triphosphoryl-3',4'-trihydroxy-2'-oxopentyl)-amino-4-oxopyrimidine (R05048, EC 3.5.4.16). Catalysed by GTP cyclohydrolase IA: folE.
4) 2,5-Diamino-6-(5'-triphosphoryl-3',4'-trihydroxy-2'-oxopentyl)-amino-4-oxopyrimidine <=> 7,8-Dihydroneopterin 3'-triphosphate. 7,8-Dihydroneopterin 3'-triphosphate + H2O <=> 2,5-Diamino-6-(5'-triphosphoryl-3',4'-trihydroxy-2'-oxopentyl)-amino-4-oxopyrimidine (R04639, EC 3.5.4.16). Catalysed by GTP cyclohydrolase IA: folE.
5) 7,8-Dihydroneopterin 3'-triphosphate <=> Dihydroneopterin phosphate. Reaction R04638.
6) Dihydroneopterin phosphate <=> 7,8-Dihydroneopterin. Reaction R04621.
Alternative to steps 5-6: 7,8-Dihydroneopterin 3'-triphosphate <=> 7,8-Dihydroneopterin. 7,8-Dihydroneopterin 3'-triphosphate + 3 H2O <=> 7,8-Dihydroneopterin + 3 Orthophosphate (R04620, EC 3.1.3.1). Catalysed by alkaline phosphatase D: QI450_02455.
7) 7,8-Dihydroneopterin <=> 6-(Hydroxymethyl)-7,8-dihydropterin. 7,8-Dihydroneopterin <=> Glycolaldehyde + 6-(Hydroxymethyl)-7,8-dihydropterin (R03504, EC 4.1.2.25). Catalysed by 7,8-dihydroneopterin aldolase/epimerase/oxygenase: folB (QI450_17265).
8) 6-(Hydroxymethyl)-7,8-dihydropterin <=> 6-Hydroxymethyl-7,8-dihydropterin diphosphate. ATP + 6-(Hydroxymethyl)-7,8-dihydropterin <=> AMP + 6-Hydroxymethyl-7,8-dihydropterin diphosphate (R03503, EC 2.7.6.3). Catalysed by 2-amino-4-hydroxy-6-hydroxymethyldihydropteridine diphosphokinase: folK (QI450_17270).
9) From the product of step 7: 6-(Hydroxymethyl)-7,8-dihydropterin <=> Dihydropteroate. 6-(Hydroxymethyl)-7,8-dihydropterin + 4-Aminobenzoate <=> Dihydropteroate + H2O (R03066, EC 2.5.1.15). Catalysed by dihydropteroate synthase: folP (QI450_17260).
10) From the product of step 8: 6-Hydroxymethyl-7,8-dihydropterin diphosphate <=> Dihydropteroate. 6-Hydroxymethyl-7,8-dihydropterin diphosphate + 4-Aminobenzoate <=> Diphosphate + Dihydropteroate (R03067, EC 2.5.1.15). Catalysed by dihydropteroate synthase: folP.
11) Dihydropteroate <=> Dihydrofolate. Reaction R02237.
12) Dihydrofolate <=> Tetrahydrofolate. Reaction R00936 or R00939.

## Deoxyribonucleotide biosynthesis, ADP/GDP/CDP/UDP => dATP/dGTP/dCTP/dUTP (module M00053, partly present)
1) ADP <=> dADP. dADP + Thioredoxin disulfide + H2O <=> Thioredoxin + ADP (R02017, EC 1.17.4.1). Catalysed by ribonucleoside-diphosphate reductase alpha chain: nrdE.
2) dADP <=> dATP. ATP + dADP <=> ADP + dATP (R01137, EC 2.7.4.6). Catalysed by nucleoside-diphosphate kinase: ndk.
3) New starting compound: GDP <=> dGDP. dGDP + Thioredoxin disulfide + H2O <=> GDP + Thioredoxin (R02019, EC 1.17.4.1). Catalysed by ribonucleoside-diphosphate reductase alpha chain: nrdE.
4) dGDP <=> dGTP. ATP + dGDP <=> ADP + dGTP (R01857, EC 2.7.4.6). Catalysed by nucleoside-diphosphate kinase: ndk.
5) New starting compound: CDP <=> dCDP. dCDP + Thioredoxin disulfide + H2O <=> Thioredoxin + CDP (R02024, EC 1.17.4.1). Catalysed by ribonucleoside-diphosphate reductase alpha chain: nrdE.
6) dCDP <=> dCTP. ATP + dCDP <=> ADP + dCTP (R02326, EC 2.7.4.6). Catalysed by nucleoside-diphosphate kinase: ndk.
7) New starting compound: UDP <=> dUDP. Reaction R02018 (nrdE), as in step 1 of module M00938.
8) dUDP <=> dUTP. Reaction R02331 (ndk), as in step 2 of module M00938.

## Siroheme biosynthesis, glutamyl-tRNA => siroheme (module M00846, partly present)
1) L-Glutamyl-tRNA(Glu) <=> (S)-4-Amino-5-oxopentanoate. Reaction R04109.
2) (S)-4-Amino-5-oxopentanoate <=> 5-Aminolevulinate. Reaction R02272.
3) 5-Aminolevulinate <=> Porphobilinogen. 2 5-Aminolevulinate <=> Porphobilinogen + 2 H2O (R00036, EC 4.2.1.24). Catalysed by porphobilinogen synthase: hemB (QI450_11530).
4) Porphobilinogen <=> Hydroxymethylbilane. 4 Porphobilinogen + H2O <=> Hydroxymethylbilane + 4 Ammonia (R00084, EC 2.5.1.61). Catalysed by hydroxymethylbilane synthase: hemC (QI450_11540).
5) Hydroxymethylbilane <=> Uroporphyrinogen III. Reaction R03165.
6) Uroporphyrinogen III <=> Precorrin 2. 2 S-Adenosyl-L-methionine + Uroporphyrinogen III <=> 2 S-Adenosyl-L-homocysteine + Precorrin 2 (R03194, EC 2.1.1.107). Catalysed by uroporphyrin-III C-methyltransferase / precorrin-2 dehydrogenase / sirohydrochlorin ferrochelatase: cobA (QI450_13205).
7) Precorrin 2 <=> Sirohydrochlorin. Precorrin 2 + NAD+ <=> Sirohydrochlorin + NADH + H+ (R03947, EC 1.3.1.76). Catalysed by uroporphyrin-III C-methyltransferase / precorrin-2 dehydrogenase / sirohydrochlorin ferrochelatase: cobA.
8) Sirohydrochlorin <=> Siroheme. Siroheme + 2 H+ <=> Fe2+ + Sirohydrochlorin (R02864, EC 4.99.1.4). Catalysed by uroporphyrin-III C-methyltransferase / precorrin-2 dehydrogenase / sirohydrochlorin ferrochelatase: cobA.

## NAD biosynthesis, tryptophan => quinolinate => NAD (module M00912, partly present)
1) L-Tryptophan <=> L-Formylkynurenine. L-Tryptophan + Oxygen <=> L-Formylkynurenine (R00678, EC 1.13.11.11). Catalysed by tryptophan 2,3-dioxygenase: kynA (QI450_04205).
2) L-Formylkynurenine <=> L-Kynurenine. Reaction R01959.
3) L-Kynurenine <=> 3-Hydroxy-L-kynurenine. Reaction R01960.
4) 3-Hydroxy-L-kynurenine <=> 3-Hydroxyanthranilate. 3-Hydroxy-L-kynurenine + H2O <=> 3-Hydroxyanthranilate + L-Alanine (R02668, EC 3.7.1.3). Catalysed by kynureninase: kynU (QI450_04210).
5) 3-Hydroxyanthranilate <=> 2-Amino-3-carboxymuconate semialdehyde. Reaction R02665.
6) 2-Amino-3-carboxymuconate semialdehyde <=> Quinolinate. Quinolinate + H2O <=> 2-Amino-3-carboxymuconate semialdehyde (R04293). Non-enzymatic.
7) Quinolinate <=> Nicotinate D-ribonucleotide. Nicotinate D-ribonucleotide + Diphosphate + CO2 <=> Quinolinate + 5-Phospho-alpha-D-ribose 1-diphosphate (R03348, EC 2.4.2.19). Catalysed by nicotinate-nucleotide pyrophosphorylase (carboxylating): nadC (QI450_10385).
8) Nicotinate D-ribonucleotide <=> Deamino-NAD+. ATP + Nicotinate D-ribonucleotide <=> Diphosphate + Deamino-NAD+ (R03005, EC 2.7.7.18). Catalysed by nicotinate-nucleotide adenylyltransferase: nadD (QI450_09500).
9) Deamino-NAD+ <=> NAD+. ATP + Deamino-NAD+ + Ammonia <=> AMP + Diphosphate + NAD+ (R00189, EC 6.3.1.5). Catalysed by NAD+ synthase: nadE (QI450_00320).

## Trehalose biosynthesis, D-glucose-1P => trehalose (module M00565, partly present)
1) D-Glucose 1-phosphate <=> ADP-glucose. ATP + D-Glucose 1-phosphate <=> Diphosphate + ADP-glucose (R00948, EC 2.7.7.27). Catalysed by glucose-1-phosphate adenylyltransferase: glgC (QI450_08145).
2) ADP-glucose <=> Amylose. Reaction R02421.
3) Amylose <=> Starch. Reaction R02110.
4) Starch <=> Maltodextrin. Starch + n H2O <=> (n+1) Maltodextrin (R11261, EC 3.2.1.68). Catalysed by isoamylase: glgX (QI450_01270), glgX (QI450_12240).
5) Maltodextrin <=> 1-alpha-D-[(1->4)-alpha-D-Glucosyl](n-1)-alpha-D-glucopyranoside (R01824, EC 5.4.99.15). Catalysed by (1->4)-alpha-D-glucan 1-alpha-D-glucosylmutase: treY (QI450_12235).
6) 1-alpha-D-[(1->4)-alpha-D-Glucosyl](n-1)-alpha-D-glucopyranoside <=> alpha,alpha-Trehalose. 1-alpha-D-[(1->4)-alpha-D-Glucosyl](n-1)-alpha-D-glucopyranoside + H2O <=> alpha,alpha-Trehalose + Maltodextrin (R11256, EC 3.2.1.141). Catalysed by maltooligosyltrehalose trehalohydrolase: treZ (QI450_12230).

## Ornithine-ammonia cycle (module M00978, partly present)
1) Ammonia <=> L-Glutamine. ATP + L-Glutamate + Ammonia <=> ADP + Orthophosphate + L-Glutamine (R00253, EC 6.3.1.2). Catalysed by glutamine synthetase: glnA (QI450_05080), glnA (QI450_05115).
2) L-Glutamine <=> Carbamoyl phosphate. 2 ATP + L-Glutamine + HCO3- + H2O <=> 2 ADP + Orthophosphate + L-Glutamate + Carbamoyl phosphate (R00575, EC 6.3.5.5). Catalysed by carbamoyl-phosphate synthase large subunit: carB (QI450_08705); carbamoyl-phosphate synthase small subunit: carA (QI450_08710).
3) Carbamoyl phosphate <=> L-Citrulline. Carbamoyl phosphate + L-Ornithine <=> Orthophosphate + L-Citrulline (R01398, EC 2.1.3.3). Catalysed by ornithine carbamoyltransferase: argF (QI450_04580).
4) L-Citrulline <=> N-(L-Arginino)succinate. Reaction R01954.
5) N-(L-Arginino)succinate <=> L-Arginine. N-(L-Arginino)succinate <=> Fumarate + L-Arginine (R01086, EC 4.3.2.1). Catalysed by argininosuccinate lyase: argH (QI450_04595).
6) L-Arginine <=> CO2 + Ammonia. Reaction R13308.

## GABA (gamma-Aminobutyrate) shunt (module M00027, partly present)
1) L-Glutamate <=> 4-Aminobutanoate. Reaction R00261.
2) 4-Aminobutanoate <=> Succinate semialdehyde. 4-Aminobutanoate + 2-Oxoglutarate <=> Succinate semialdehyde + L-Glutamate (R01648, EC 2.6.1.19). Catalysed by 4-aminobutyrate aminotransferase / (S)-3-amino-2-methylpropionate transaminase / 5-aminovalerate transaminase: gabT (QI450_13130).
3) Succinate semialdehyde <=> Succinate. Succinate semialdehyde + NAD+ + H2O <=> Succinate + NADH + H+ (R00713, EC 1.2.1.16). Catalysed by succinate-semialdehyde dehydrogenase / glutarate-semialdehyde dehydrogenase: QI450_17630. Alternatively: Succinate semialdehyde + NADP+ + H2O <=> Succinate + NADPH + H+ (R00714, EC 1.2.1.16, 1.2.1.79). Catalysed by succinate-semialdehyde dehydrogenase / glutarate-semialdehyde dehydrogenase: QI450_17630.
